NT5014 (franciscozorrilla/melanie_screen_GEMs): Tyrosine metabolism
Organism: an organism or community that the file does not name
8 reactions and 2 genes.
The model file names no subsystems; reactions are grouped by the subsystem or pathway that their identifiers have in BiGG, VMH, KEGG or MetaCyc, so a group may be only a fragment of its pathway.

1. 4 Hydroxyphenylpyruvateoxygen oxidoreductase, EC 1.13.11.27
   3-(4-Hydroxyphenyl)pyruvate + O2 → CO2 + Homogentisate  (cytosol)

2. Homogentisateoxygen 1 2 oxidoreductase  decyclizing, EC 1.13.11.5
   O2 + Homogentisate → H+ + 4 Maleylacetoacetate  (cytosol)

3. Maleylacetoacetate isomerase, EC 5.2.1.2
   4 Maleylacetoacetate → 4 Fumarylacetoacetate  (cytosol)

4. Fumarylacetoacetase, EC 3.7.1.2
   H2O + 4 Fumarylacetoacetate → Acetoacetate + Fumarate + H+  (cytosol)

5. 4 carboxy 2 hydroxymuconate 6 semialdehyde dehydrogenase, EC 1.2.1.60
   H2O + Nicotinamide adenine dinucleotide + 2-Hydroxy-5-carboxymethylmuconate-Semialdehyde → 2 H+ + Nicotinamide adenine dinucleotide - reduced + 5-Carboxymethyl-2-hydroxymuconate  (cytosol)

6. 5 carboxymethyl 2 hydroxymuconate delta isomerase, EC 5.3.3.10
   5-Carboxymethyl-2-hydroxymuconate → 5-Carboxy-2-oxohept-3-enedioate  (cytosol)

7. 2-hydroxyhepta-2,4-diene-1,7-dioate isomerase
   2-Hydroxyhepta-2-4-dienedioate ⇌ 2-Oxohept-3-ene-1,7-dioate  (cytosol)
   Genes: NZ_DS499579_1_414

8. 2-oxo-hept-3-ene-1,7-dioate hydratase, EC 4.2.1.-
   H2O + 2-Oxohept-3-ene-1,7-dioate → 2,4-Dihydroxyhept-2-enedioate  (cytosol)
   Genes: NZ_DS499577_1_1008